# Metabolic pathways - Streptomyces buecherae (part 6 of 9)
KEGG pathway sby01100
Organism: Streptomyces buecherae (Prokaryotes > Bacteria > Actinomycetota > Streptomyces)
The steps and any description are KEGG's general ones. This genome's genes are matched to them by orthology.

[Further reactions]
Demethylmenaquinol <=> Menaquinol. Demethylmenaquinol + S-Adenosyl-L-methionine <=> Menaquinol + S-Adenosyl-L-homocysteine (R09736, EC 2.1.1.163). Catalysed by demethylmenaquinone methyltransferase / 2-methoxy-6-polyprenyl-1,4-benzoquinol methylase: H7H31_13690.
UDP-glucose <=> UDP-glucuronate. UDP-glucose + H2O + 2 NAD+ <=> UDP-glucuronate + 2 NADH + 2 H+ (R00286, EC 1.1.1.22). Catalysed by UDPglucose 6-dehydrogenase: H7H31_22285.
D-Xylulose <=> D-Xylulose 5-phosphate. ATP + D-Xylulose <=> ADP + D-Xylulose 5-phosphate (R01639, EC 2.7.1.17). Catalysed by xylulokinase: H7H31_25140, xylB (H7H31_32805).
trans-Cinnamate <=> cis-3-(3-Carboxyethenyl)-3,5-cyclohexadiene-1,2-diol. trans-Cinnamate + Oxygen + NADH + H+ <=> cis-3-(3-Carboxyethenyl)-3,5-cyclohexadiene-1,2-diol + NAD+ (R06783, EC 1.14.12.19). Catalysed by 3-phenylpropionate/trans-cinnamate dioxygenase ferredoxin reductase component: H7H31_00245, H7H31_25120, H7H31_26960; 3-phenylpropionate/trans-cinnamate dioxygenase ferredoxin component: H7H31_27860.
trans-3-Hydroxycinnamate <=> trans-2,3-Dihydroxycinnamate. trans-3-Hydroxycinnamate + Oxygen + NADH + H+ <=> trans-2,3-Dihydroxycinnamate + H2O + NAD+ (R06787, EC 1.14.13.127). Catalysed by 3-(3-hydroxy-phenyl)propionate hydroxylase: H7H31_07380.
Oxaloacetate <=> L-Aspartate. L-Aspartate + 2-Oxoglutarate <=> Oxaloacetate + L-Glutamate (R00355, EC 2.6.1.1). Catalysed by aspartate aminotransferase: H7H31_13290.
Pyruvate <=> L-Alanine. L-Alanine + 2-Oxoglutarate <=> Pyruvate + L-Glutamate (R00258, EC 2.6.1.2). Catalysed by alanine-synthesizing transaminase: H7H31_02940, H7H31_11690.
5,10-Methylenetetrahydromethanopterin <=> 5-Methyl-5,6,7,8-tetrahydromethanopterin. 5,10-Methylenetetrahydromethanopterin + Reduced coenzyme F420 <=> 5-Methyl-5,6,7,8-tetrahydromethanopterin + Coenzyme F420 (R04464, EC 1.5.98.2). Catalysed by 5,10-methylenetetrahydromethanopterin reductase: H7H31_03885.
Anthraniloyl-CoA <=> 2-Methylquinolin-4-ol. Anthraniloyl-CoA + 2 Malonyl-CoA <=> 2-Methylquinolin-4-ol + 3 CO2 + 3 CoA (R12049, EC 2.3.1.-). Catalysed by acyl carrier protein: H7H31_03500, H7H31_18285, H7H31_23800, H7H31_25520, H7H31_26450, H7H31_31770, H7H31_31860.
Indoleglycerol phosphate <=> Indole. Indoleglycerol phosphate <=> Indole + D-Glyceraldehyde 3-phosphate (R02340, EC 4.2.1.20). Catalysed by tryptophan synthase alpha chain: H7H31_27340; tryptophan synthase beta chain: trpB.
Acetate <=> Acetyl-CoA. ATP + Acetate + CoA <=> AMP + Diphosphate + Acetyl-CoA (R00235, EC 6.2.1.1). Catalysed by acetyl-CoA synthetase: H7H31_05890, acs (H7H31_17870).
D-Glucose 1-phosphate <=> UDP-glucose. UTP + D-Glucose 1-phosphate <=> Diphosphate + UDP-glucose (R00289, EC 2.7.7.9). Catalysed by UTP--glucose-1-phosphate uridylyltransferase: galU (H7H31_12335).
5,10-Methylenetetrahydrofolate <=> 5-Methyltetrahydrofolate. 5-Methyltetrahydrofolate + NAD+ <=> 5,10-Methylenetetrahydrofolate + NADH + H+ (R07168, EC 1.5.1.54). Catalysed by methylenetetrahydrofolate reductase (NADH): metF (H7H31_26975).
2-Oxo-3-hydroxy-4-phosphobutanoate <=> O-Phospho-4-hydroxy-L-threonine. O-Phospho-4-hydroxy-L-threonine + 2-Oxoglutarate <=> 2-Oxo-3-hydroxy-4-phosphobutanoate + L-Glutamate (R05085, EC 2.6.1.52). Catalysed by phosphoserine aminotransferase: H7H31_20300.
Pyridoxine phosphate <=> Pyridoxal phosphate. Pyridoxine phosphate + Oxygen <=> Hydrogen peroxide + Pyridoxal phosphate (R00278, EC 1.4.3.5). Catalysed by pyridoxamine 5'-phosphate oxidase: H7H31_12680, pdxH (H7H31_20605).
L-4-Hydroxyphenylglycine + L-Arginine + L-Serine <=> Nocardicin G. 5 ATP + 3 L-4-Hydroxyphenylglycine + L-Arginine + L-Serine + H2O <=> 5 AMP + 5 Diphosphate + Nocardicin G + L-4-Hydroxyphenylglycyl-L-arginine (R10880). Catalysed by MbtH protein: H7H31_01750, H7H31_02490, H7H31_22730, H7H31_24030.
O-Phospho-L-serine <=> N-[(2S)-2-Amino-2-carboxyethyl]-L-glutamate. O-Phospho-L-serine + L-Glutamate <=> N-[(2S)-2-Amino-2-carboxyethyl]-L-glutamate + Orthophosphate (R11705, EC 2.5.1.140). Catalysed by N-(2-amino-2-carboxyethyl)-L-glutamate synthase: sbnA (H7H31_29545).
Thiamin monophosphate <=> Thiamine. Thiamin monophosphate + H2O <=> Thiamine + Orthophosphate (R02135, EC 3.1.3.100). Catalysed by ribosome biogenesis GTPase / thiamine phosphate phosphatase: rsgA (H7H31_06185), rsgA (H7H31_10315).
L-Tryptophan <=> Tryptamine. L-Tryptophan <=> Tryptamine + CO2 (R00685, EC 4.1.1.105, 4.1.1.28). Catalysed by aromatic-L-amino-acid/L-tryptophan decarboxylase: H7H31_00060, H7H31_25475.
2-trans,6-trans-Farnesal <=> Farnesoic acid. 2-trans,6-trans-Farnesal + NAD+ + H2O <=> Farnesoic acid + NADH + H+ (R08146, EC 1.2.1.3). Catalysed by aldehyde dehydrogenase (NAD+): H7H31_05245, H7H31_18475, H7H31_21690.
(S)-Malate <=> Glyoxylate. (S)-Malate + CoA <=> Acetyl-CoA + H2O + Glyoxylate (R00472, EC 2.3.3.9). Catalysed by malate synthase: aceB (H7H31_05820).
Maleic acid <=> Fumarate (R01087, EC 5.2.1.1). Catalysed by maleate isomerase: H7H31_23280.
Amylose <=> Starch (R02110, EC 2.4.1.18). Catalysed by 1,4-alpha-glucan branching enzyme: glgB (H7H31_08820).
Starch <=> Maltodextrin. Starch + n H2O <=> (n+1) Maltodextrin (R11261, EC 3.2.1.68). Catalysed by isoamylase: glgX (H7H31_06335).
L-Threonine <=> 2-Oxobutanoate. L-Threonine <=> 2-Oxobutanoate + Ammonia (R00996, EC 4.3.1.19). Catalysed by threonine dehydratase: H7H31_11795, H7H31_24915.
(Gal)1 (GlcNAc)2 (S)1 <=> (Gal)1 (GlcNAc)1 (S)1. G13074 + H2O <=> G01391 + N-Acetyl-D-glucosamine (R07809, EC 3.2.1.52). Catalysed by hexosaminidase: H7H31_21190.
(Gal)1 (GlcNAc)2 (S)2 <=> (Gal)1 (GlcNAc)1 (S)1. G13073 + H2O <=> G01391 + N-Acetyl-D-glucosamine 6-sulfate (R07810, EC 3.2.1.52). Catalysed by hexosaminidase: H7H31_21190.
L-Cystathionine <=> L-Cysteine. L-Cystathionine + H2O <=> L-Cysteine + Ammonia + 2-Oxobutanoate (R01001, EC 4.4.1.1). Catalysed by cystathionine gamma-lyase: H7H31_16550.
N-Acetyl-D-mannosamine 6-phosphate <=> N-Acetylneuraminate 9-phosphate. N-Acetylneuraminate 9-phosphate + Orthophosphate <=> N-Acetyl-D-mannosamine 6-phosphate + Phosphoenolpyruvate + H2O (R04435, EC 2.5.1.56). Catalysed by N-acetylneuraminate synthase: H7H31_21570.
D-Glyceraldehyde 3-phosphate <=> (5-Formylfuran-3-yl)methyl phosphate. (5-Formylfuran-3-yl)methyl phosphate + Orthophosphate + 2 H2O <=> 2 D-Glyceraldehyde 3-phosphate (R10935, EC 4.2.3.153). Catalysed by (5-formylfuran-3-yl)methyl phosphate synthase: H7H31_01860.
L-Tyrosine <=> Tyramine. L-Tyrosine <=> Tyramine + CO2 (R00736, EC 4.1.1.28). Catalysed by aromatic-L-amino-acid/L-tryptophan decarboxylase: H7H31_00060, H7H31_25475.
Very-long-chain acyl-CoA <=> Very-long-chain alpha-carboxyacyl-CoA. ATP + Very-long-chain acyl-CoA + HCO3- <=> ADP + Orthophosphate + Very-long-chain alpha-carboxyacyl-CoA (R13256, EC 6.4.1.-). Catalysed by acetyl-CoA/propionyl-CoA/long-chain acyl-CoA carboxylase, biotin carboxylase, biotin carboxyl carrier protein: H7H31_18375, H7H31_21735; propionyl-CoA/long-chain acyl-CoA carboxylase carboxyl transferase subunit: H7H31_21755; acyl-CoA carboxylase epsilon subunit: H7H31_21750.
(2R)-3-Sulfolactate <=> 3-Sulfopyruvate. (2R)-3-Sulfolactate + NAD+ <=> 3-Sulfopyruvate + NADH + H+ (R07136, EC 1.1.1.37). Catalysed by malate dehydrogenase: H7H31_21050.
Propanoyl-CoA <=> Propenoyl-CoA. Electron-transferring flavoprotein + Propanoyl-CoA <=> Reduced electron-transferring flavoprotein + Propenoyl-CoA (R04432, EC 1.3.8.1). Catalysed by butyryl-CoA dehydrogenase: H7H31_02535.
3-Oxopropanoate <=> Acetyl-CoA. 3-Oxopropanoate + CoA + NAD+ <=> Acetyl-CoA + CO2 + NADH + H+ (R00705, EC 1.2.1.18, 1.2.1.27). Catalysed by malonate-semialdehyde dehydrogenase (acetylating) / methylmalonate-semialdehyde dehydrogenase: H7H31_23615.
3-Oxopropanoate <=> Acetyl-CoA. 3-Oxopropanoate + CoA + NADP+ <=> Acetyl-CoA + CO2 + NADPH + H+ (R00706, EC 1.2.1.18). Catalysed by malonate-semialdehyde dehydrogenase (acetylating) / methylmalonate-semialdehyde dehydrogenase: H7H31_23615.
N-Acylsphingosine <=> Sphingosine. N-Acylsphingosine + H2O <=> Fatty acid + Sphingosine (R01494, EC 3.5.1.23). Catalysed by neutral ceramidase: H7H31_20175.
Octaketide bicyclic intermediate <=> (S)-Chiral alcohol. Octaketide bicyclic intermediate + NADPH + H+ <=> (S)-Chiral alcohol + NADP+ (R09306, EC 1.1.1.-). Catalysed by ketoreductase RED1: H7H31_14990.
(S)-Chiral alcohol <=> (S)-Hemiketal (R09307). Catalysed by ketoreductase RED1: H7H31_14990.
(S)-Hemiketal <=> (S)-DNPA. (S)-Hemiketal <=> (S)-DNPA + H2O (R09308, EC 4.2.1.-). Catalysed by ketoreductase RED1: H7H31_14990.
(GalNAc)2 (GlcA)1 (S)1 <=> DWA-2. G13043 + H2O <=> DWA-2 + N-Acetylgalactosamine (R07824, EC 3.2.1.35). Catalysed by hyaluronoglucosaminidase: H7H31_24235.
Acetoacetate <=> (R)-3-Hydroxybutanoate. (R)-3-Hydroxybutanoate + NAD+ <=> Acetoacetate + NADH + H+ (R01361, EC 1.1.1.30). Catalysed by 3-hydroxybutyrate dehydrogenase: H7H31_06720.
L-Serine <=> Pyruvate. L-Serine <=> Pyruvate + Ammonia (R00220, EC 4.3.1.17, 4.3.1.19). Catalysed by L-serine dehydratase: H7H31_08555; threonine dehydratase: H7H31_11795, H7H31_24915.
3-Aminopropanal <=> beta-Alanine. 3-Aminopropanal + NAD+ + H2O <=> beta-Alanine + NADH + H+ (R00904, EC 1.2.1.3). Catalysed by aldehyde dehydrogenase (NAD+): H7H31_05245, H7H31_18475, H7H31_21690.
L-Aspartate <=> (2S)-2-Nitrobutanedioate. L-Aspartate + 3 NADPH + 3 H+ + 3 Oxygen <=> (2S)-2-Nitrobutanedioate + 3 NADP+ + 4 H2O (R12907, EC 1.14.13.248). Catalysed by L-aspartate N-monooxygenase (nitrosuccinate-forming): H7H31_09700, H7H31_25340.
(2S)-2-Nitrobutanedioate <=> Nitrite. (2S)-2-Nitrobutanedioate <=> Fumarate + Nitrite (R12947, EC 4.3.99.5). Catalysed by nitrosuccinate lyase: pcaB (H7H31_09705), pcaB (H7H31_25345).
8-Amino-7-(carboxyamino)nonanoate <=> Dethiobiotin. 8-Amino-7-(carboxyamino)nonanoate + ATP <=> Dethiobiotin + ADP + Orthophosphate (R12934, EC 6.3.3.3). Catalysed by dethiobiotin synthetase: bioD.
D-Glucose 1-phosphate <=> CDP-glucose. CTP + D-Glucose 1-phosphate <=> Diphosphate + CDP-glucose (R00956, EC 2.7.7.33). Catalysed by glucose-1-phosphate cytidylyltransferase: H7H31_29430.
UDP-N-acetyl-alpha-D-glucosamine <=> UDP-N-acetyl-2-amino-2-deoxy-D-glucuronate. UDP-N-acetyl-alpha-D-glucosamine + 2 NAD+ + H2O <=> UDP-N-acetyl-2-amino-2-deoxy-D-glucuronate + 2 NADH + 2 H+ (R00421, EC 1.1.1.136). Catalysed by UDP-N-acetyl-D-glucosamine dehydrogenase: H7H31_09615, H7H31_12740, H7H31_33015.
Decaprenol phosphate + UDP-N-acetyl-D-glucosamine <=> GlcNAc-pyrophosphoryldecaprenol. UDP-N-acetyl-D-glucosamine + Decaprenol phosphate <=> UMP + GlcNAc-pyrophosphoryldecaprenol (R12075, EC 2.7.8.35). Catalysed by UDP-GlcNAc:undecaprenyl-phosphate/decaprenyl-phosphate GlcNAc-1-phosphate transferase: H7H31_09205.
1D-myo-Inositol 3-phosphate <=> myo-Inositol. 1D-myo-Inositol 3-phosphate + H2O <=> myo-Inositol + Orthophosphate (R01187, EC 3.1.3.25). Catalysed by myo-inositol-1(or 4)-monophosphatase: H7H31_07035, H7H31_12130.
L-Arginine <=> Agmatine. L-Arginine <=> Agmatine + CO2 (R00566, EC 4.1.1.19). Catalysed by arginine decarboxylase: H7H31_32285.
N4-Acetylaminobutanal <=> 4-Acetamidobutanoate. N4-Acetylaminobutanal + NAD+ + H2O <=> 4-Acetamidobutanoate + NADH + H+ (R05050, EC 1.2.1.3). Catalysed by aldehyde dehydrogenase (NAD+): H7H31_05245, H7H31_18475, H7H31_21690.
gamma-Glutamyl-gamma-aminobutyraldehyde <=> 4-(L-gamma-Glutamylamino)butanoate. gamma-Glutamyl-gamma-aminobutyraldehyde + NAD+ + H2O <=> 4-(L-gamma-Glutamylamino)butanoate + NADH + H+ (R07417, EC 1.2.1.99). Catalysed by 4-(gamma-glutamylamino)butanal dehydrogenase: H7H31_00215.
gamma-Glutamyl-gamma-aminobutyraldehyde <=> 4-(L-gamma-Glutamylamino)butanoate. gamma-Glutamyl-gamma-aminobutyraldehyde + NADP+ + H2O <=> 4-(L-gamma-Glutamylamino)butanoate + NADPH + H+ (R07418, EC 1.2.1.99). Catalysed by 4-(gamma-glutamylamino)butanal dehydrogenase: H7H31_00215.
5-Hydroxy-L-tryptophan <=> Serotonin. 5-Hydroxy-L-tryptophan <=> Serotonin + CO2 (R02701, EC 4.1.1.28). Catalysed by aromatic-L-amino-acid/L-tryptophan decarboxylase: H7H31_00060, H7H31_25475.
3,4-Dihydroxy-L-phenylalanine <=> Dopamine. 3,4-Dihydroxy-L-phenylalanine <=> Dopamine + CO2 (R02080, EC 4.1.1.28). Catalysed by aromatic-L-amino-acid/L-tryptophan decarboxylase: H7H31_00060, H7H31_25475.
L-Arginine <=> Guanidinoacetate. L-Arginine + Glycine <=> L-Ornithine + Guanidinoacetate (R00565, EC 2.1.4.1). Catalysed by glycine amidinotransferase: H7H31_13990.
2-Oxo-2,3-dihydrofuran-5-acetate <=> 3-Oxoadipate. 2-Oxo-2,3-dihydrofuran-5-acetate + H2O <=> 3-Oxoadipate (R02991, EC 3.1.1.24). Catalysed by 3-oxoadipate enol-lactonase: H7H31_25295, H7H31_28835; 3-oxoadipate enol-lactonase / 4-carboxymuconolactone decarboxylase: pcaD (H7H31_00465), H7H31_05625.
1-Acyl-sn-glycerol 3-phosphate <=> Phosphatidate. Phosphatidate + CoA <=> 1-Acyl-sn-glycerol 3-phosphate + Acyl-CoA (R02241, EC 2.3.1.51). Catalysed by 1-acyl-sn-glycerol-3-phosphate acyltransferase: H7H31_04380, H7H31_26890, H7H31_28520, H7H31_31740.
1,2-Diacyl-sn-glycerol <=> Triacylglycerol. Triacylglycerol + CoA <=> 1,2-Diacyl-sn-glycerol + Acyl-CoA (R02251, EC 2.3.1.20). Catalysed by wax synthase / diacylglycerol O-acyltransferase: H7H31_15545.
2-Hydroxy-5-methyl-1-naphthoate <=> 2,7-Dihydroxy-5-methyl-1-naphthoate. 2-Hydroxy-5-methyl-1-naphthoate + 2 Reduced ferredoxin + 2 H+ + Oxygen <=> 2,7-Dihydroxy-5-methyl-1-naphthoate + 2 Oxidized ferredoxin + H2O (R10796, EC 1.14.15.31). Catalysed by 2-hydroxy-5-methyl-1-naphthoate 7-hydroxylase: H7H31_06885, H7H31_25020.
(S)-beta-Tyrosyl-[pcp] <=> (S)-3-Chloro-beta-tyrosyl-[pcp]. (S)-beta-Tyrosyl-[pcp] + FADH2 + Cl- + Oxygen + H+ <=> (S)-3-Chloro-beta-tyrosyl-[pcp] + FAD + 2 H2O (R11368, EC 1.14.19.-). Catalysed by flavin reductase: H7H31_25395.
cis-4-Hydroxy-D-proline <=> 1-Pyrroline-4-hydroxy-2-carboxylate. cis-4-Hydroxy-D-proline + Acceptor <=> 1-Pyrroline-4-hydroxy-2-carboxylate + Reduced acceptor (R11428, EC 1.5.99.-). Catalysed by D-hydroxyproline dehydrogenase subunit beta: H7H31_22095; D-hydroxyproline dehydrogenase subunit alpha: H7H31_22100.
1-Pyrroline-4-hydroxy-2-carboxylate <=> 2,5-Dioxopentanoate. 1-Pyrroline-4-hydroxy-2-carboxylate + H2O <=> 2,5-Dioxopentanoate + Ammonia (R02280, EC 3.5.4.22). Catalysed by 1-pyrroline-4-hydroxy-2-carboxylate deaminase: H7H31_22105.
2,5-Dioxopentanoate <=> 2-Oxoglutarate. 2,5-Dioxopentanoate + NADP+ + H2O <=> 2-Oxoglutarate + NADPH + H+ (R00264, EC 1.2.1.3). Catalysed by aldehyde dehydrogenase (NAD+): H7H31_05245, H7H31_18475, H7H31_21690.
delta-Carotene <=> alpha-Carotene (R06962, EC 5.5.1.19). Catalysed by lycopene beta-cyclase: H7H31_01635.
Prephenate <=> 3-(4-Hydroxyphenyl)pyruvate. Prephenate + NAD+ <=> 3-(4-Hydroxyphenyl)pyruvate + CO2 + NADH + H+ (R01728, EC 1.3.1.12). Catalysed by prephenate dehydrogenase: H7H31_28505.
(R)-2-Aza-beta-tyrosyl-[pcp] <=> (R)-2-Aza-3-chloro-beta-tyrosyl-[pcp]. (R)-2-Aza-beta-tyrosyl-[pcp] + FADH2 + Cl- + Oxygen + H+ <=> (R)-2-Aza-3-chloro-beta-tyrosyl-[pcp] + FAD + 2 H2O (R11393, EC 1.14.19.-). Catalysed by flavin reductase: H7H31_25395.
L-Arogenate <=> L-Phenylalanine. L-Arogenate <=> L-Phenylalanine + H2O + CO2 (R00691, EC 4.2.1.51). Catalysed by prephenate dehydratase: pheA.
N-Acetyl-D-mannosamine <=> N-Acetylneuraminate. N-Acetylneuraminate + Orthophosphate <=> N-Acetyl-D-mannosamine + Phosphoenolpyruvate + H2O (R01804, EC 2.5.1.56). Catalysed by N-acetylneuraminate synthase: H7H31_21570.
L-Glutamate 5-semialdehyde <=> L-Glutamate. L-Glutamate 5-semialdehyde + NADP+ + H2O <=> L-Glutamate + NADPH + H+ (R13148, EC 1.2.1.88). Catalysed by 1-pyrroline-5-carboxylate dehydrogenase: pruA (H7H31_08275).
L-Ornithine <=> Putrescine. L-Ornithine <=> Putrescine + CO2 (R00670, EC 4.1.1.17). Catalysed by ornithine decarboxylase: H7H31_18110.
Betaine aldehyde <=> Betaine. Betaine aldehyde + NAD+ + H2O <=> Betaine + NADH + 2 H+ (R02565, EC 1.2.1.8). Catalysed by betaine-aldehyde dehydrogenase: H7H31_07780, H7H31_21065, H7H31_33190.
Betaine aldehyde <=> Betaine. Betaine aldehyde + NADP+ + H2O <=> Betaine + NADPH + 2 H+ (R02566, EC 1.2.1.8). Catalysed by betaine-aldehyde dehydrogenase: H7H31_07780, H7H31_21065, H7H31_33190.
Starch <=> D-Glucose 1-phosphate. Starch + Orthophosphate <=> Amylose + D-Glucose 1-phosphate (R02111, EC 2.4.1.1). Catalysed by glycogen phosphorylase: glgP (H7H31_08770).
Hexadecanoic acid <=> Palmitoyl-CoA. ATP + Hexadecanoic acid + CoA <=> AMP + Palmitoyl-CoA + Diphosphate (R01280, EC 6.2.1.3). Catalysed by long-chain-fatty-acid---CoA ligase: H7H31_05195, H7H31_05650, H7H31_13720, H7H31_24740, H7H31_26845, H7H31_29265.
Ubiquinone + NADH + H+ => Ubiquinol + NAD+. Ubiquinone + NADH + H+ + 4 H+ <=> Ubiquinol + NAD+ + 4 H+ (R11945, EC 7.1.1.2). Catalysed by NADH-quinone oxidoreductase subunit A: H7H31_13625; NADH-quinone oxidoreductase subunit B: H7H31_13440, H7H31_13620; NADH-quinone oxidoreductase subunit C: H7H31_13615; NADH-quinone oxidoreductase subunit D: H7H31_13610, H7H31_18660; NADH-quinone oxidoreductase subunit E: nuoE (H7H31_13605); NADH-quinone oxidoreductase subunit F: nuoF (H7H31_13600); NADH-quinone oxidoreductase subunit G: H7H31_13595; NADH-quinone oxidoreductase subunit H: H7H31_13430, nuoH (H7H31_13590); NADH-quinone oxidoreductase subunit I: H7H31_13425, nuoI (H7H31_13585); NADH-quinone oxidoreductase subunit J: H7H31_13580; NADH-quinone oxidoreductase subunit K: nuoK (H7H31_13415), nuoK (H7H31_13575); NADH-quinone oxidoreductase subunit L: H7H31_13410, nuoL (H7H31_13570); NADH-quinone oxidoreductase subunit M: H7H31_13405, H7H31_13565; NADH-quinone oxidoreductase subunit N: H7H31_13400, nuoN (H7H31_13560).
D-Ribose 5-phosphate <=> 5-Phospho-alpha-D-ribose 1-diphosphate. ATP + D-Ribose 5-phosphate <=> AMP + 5-Phospho-alpha-D-ribose 1-diphosphate (R01049, EC 2.7.6.1). Catalysed by ribose-phosphate pyrophosphokinase: H7H31_11960.
D-Ribose 5-phosphate + D-Glyceraldehyde 3-phosphate + L-Glutamine <=> Pyridoxal phosphate. D-Ribose 5-phosphate + D-Glyceraldehyde 3-phosphate + L-Glutamine <=> Pyridoxal phosphate + L-Glutamate + 3 H2O + Orthophosphate (R10089, EC 4.3.3.6). Catalysed by pyridoxal 5'-phosphate synthase pdxS subunit: pdxS (H7H31_04145); pyridoxal 5'-phosphate synthase pdxT subunit: pdxT (H7H31_04140).
2-Oxoadipate <=> Glutaryl-CoA. 2-Oxoadipate + CoA + NAD+ <=> Glutaryl-CoA + CO2 + NADH + H+ (R01933, EC 1.2.1.-). Catalysed by dihydrolipoyl dehydrogenase: H7H31_06345, lpdA.
Cadaverine <=> N-Hydroxycadaverine. Cadaverine + FADH2 + Oxygen <=> N-Hydroxycadaverine + FAD + H2O (R13598, EC 1.14.13.-). Catalysed by putrescine/cadaverine/1,3-diaminopropane N-hydroxylase: H7H31_27535.
Malonyl-[acyl-carrier protein] + Hexadecanoyl-[acp] <=> 3-Oxostearoyl-[acp]. Hexadecanoyl-[acp] + Malonyl-[acyl-carrier protein] <=> 3-Oxostearoyl-[acp] + Acyl-carrier protein + CO2 (R07762, EC 2.3.1.179). Catalysed by 3-oxoacyl-[acyl-carrier-protein] synthase II: H7H31_03510, H7H31_16440, H7H31_18290, H7H31_18295, H7H31_18300, H7H31_18305, H7H31_18340, H7H31_18345, H7H31_23805, H7H31_23810, fabF, H7H31_31260.
3-Oxostearoyl-[acp] <=> (3R)-3-Hydroxyoctadecanoyl-[acyl-carrier protein]. 3-Oxostearoyl-[acp] + NADPH + H+ <=> (3R)-3-Hydroxyoctadecanoyl-[acyl-carrier protein] + NADP+ (R07763, EC 1.1.1.100). Catalysed by 3-oxoacyl-[acyl-carrier protein] reductase: fabG, H7H31_01685, H7H31_03415, H7H31_06085, H7H31_10205, H7H31_25955, H7H31_28120, H7H31_33305.
(3R)-3-Hydroxyoctadecanoyl-[acyl-carrier protein] <=> (2E)-Octadecenoyl-[acp]. (3R)-3-Hydroxyoctadecanoyl-[acyl-carrier protein] <=> (2E)-Octadecenoyl-[acp] + H2O (R07764, EC 2.3.1.-, 4.2.1.-). Catalysed by 3-hydroxyacyl-[acyl-carrier-protein] dehydratase: H7H31_18275, H7H31_18280, H7H31_18330, H7H31_18335.
Retinol <=> Retinal. Retinol + NAD+ <=> Retinal + NADH + H+ (R02124, EC 1.1.1.1). Catalysed by S-(hydroxymethyl)glutathione dehydrogenase / alcohol dehydrogenase: H7H31_05240.
CoA <=> Acyl-carrier protein. CoA + Apo-[acyl-carrier protein] <=> Adenosine 3',5'-bisphosphate + Acyl-carrier protein (R01625, EC 2.7.8.7, 2.7.8.-). Catalysed by holo-[acyl-carrier protein] synthase: H7H31_12895; 4'-phosphopantetheinyl transferase: H7H31_03495, H7H31_04625.
Hexadecanoyl-[acp] <=> Hexadecenoyl-[acyl-carrier protein]. Hexadecanoyl-[acp] + 2 Reduced ferredoxin + Oxygen + 2 H+ <=> Hexadecenoyl-[acyl-carrier protein] + 2 Oxidized ferredoxin + 2 H2O (R08161, EC 1.14.19.2). Catalysed by acyl-[acyl-carrier protein] desaturase: H7H31_03535, H7H31_24260.
Acetoacetyl-CoA <=> Acetoacetate. Succinyl-CoA + Acetoacetate <=> Succinate + Acetoacetyl-CoA (R00410, EC 2.8.3.5). Catalysed by 3-oxoacid CoA-transferase subunit A: H7H31_00435; 3-oxoacid CoA-transferase subunit B: H7H31_00440.
Acetoacetyl-CoA <=> Acetoacetate. ATP + Acetoacetate + CoA <=> AMP + Diphosphate + Acetoacetyl-CoA (R01357, EC 6.2.1.16). Catalysed by acetoacetyl-CoA synthetase: H7H31_02090.
Acetoacetyl-CoA <=> (S)-3-Hydroxybutanoyl-CoA. (S)-3-Hydroxybutanoyl-CoA + NADP+ <=> Acetoacetyl-CoA + NADPH + H+ (R01976, EC 1.1.1.157). Catalysed by 3-hydroxybutyryl-CoA dehydrogenase: H7H31_04600, H7H31_05430, H7H31_09105, H7H31_14980, H7H31_15985.
(S)-3-Hydroxybutanoyl-CoA <=> (R)-3-Hydroxybutanoyl-CoA (R03276, EC 5.1.2.3). Catalysed by 3-hydroxyacyl-CoA dehydrogenase / enoyl-CoA hydratase / 3-hydroxybutyryl-CoA epimerase: H7H31_29925.
Butanoyl-CoA <=> Crotonoyl-CoA. Butanoyl-CoA + NADP+ <=> Crotonoyl-CoA + NADPH + H+ (R09738, EC 1.3.1.86). Catalysed by crotonyl-CoA reductase: ccrA (H7H31_05440).
3-Oxopropanoate <=> beta-Alanine. beta-Alanine + 2-Oxoglutarate <=> 3-Oxopropanoate + L-Glutamate (R00908, EC 2.6.1.19, 2.6.1.55). Catalysed by 4-aminobutyrate aminotransferase: H7H31_05560; 4-aminobutyrate aminotransferase / (S)-3-amino-2-methylpropionate transaminase / 5-aminovalerate transaminase: gabT; taurine---2-oxoglutarate transaminase: H7H31_14745.
Propanoyl-CoA <=> Propanoyl phosphate. Propanoyl-CoA + Orthophosphate <=> Propanoyl phosphate + CoA (R00921, EC 2.3.1.8). Catalysed by phosphate acetyltransferase: pta.
Propanoyl-CoA <=> 2-Methylacetoacetyl-CoA. Propanoyl-CoA + Acetyl-CoA <=> CoA + 2-Methylacetoacetyl-CoA (R00927, EC 2.3.1.16). Catalysed by acetyl-CoA acyltransferase: H7H31_06490.
Propanoyl-CoA <=> Enzyme N6-(S-propyldihydrolipoyl)lysine. Propanoyl-CoA + Enzyme N6-(dihydrolipoyl)lysine <=> CoA + Enzyme N6-(S-propyldihydrolipoyl)lysine (R10998, EC 2.3.1.168). Catalysed by 2-oxoisovalerate dehydrogenase E2 component (dihydrolipoyl transacylase): H7H31_15885, H7H31_15960.
2,5-Dichloro-4-oxohex-2-enedioate <=> 2,5-Dichloro-carboxymethylenebut-2-en-4-olide. 2,5-Dichloro-carboxymethylenebut-2-en-4-olide + H2O <=> 2,5-Dichloro-4-oxohex-2-enedioate (R06835, EC 3.1.1.45). Catalysed by carboxymethylenebutenolidase: H7H31_11550.
L-Glutamate <=> L-Glutamine. L-Glutamine + H2O <=> L-Glutamate + Ammonia (R00256, EC 3.5.1.2, 6.3.5.5). Catalysed by glutaminase: H7H31_10140; carbamoyl-phosphate synthase large subunit: carB; carbamoyl-phosphate synthase small subunit: carA; phosphoribosylformylglycinamidine synthase subunit PurQ / glutaminase: purQ.
L-Glutamate <=> D-Glutamate (R00260, EC 5.1.1.3). Catalysed by glutamate racemase: H7H31_02575.
2-Oxoglutarate <=> L-Glutamate. 2 L-Glutamate + NADP+ <=> L-Glutamine + 2-Oxoglutarate + NADPH + H+ (R00114, EC 1.4.1.13). Catalysed by glutamate synthase (NADPH) large chain: gltB; glutamate synthase (NADPH) small chain: H7H31_27375.
L-Glutamate <=> (S)-1-Pyrroline-5-carboxylate. (S)-1-Pyrroline-5-carboxylate + NAD+ + 2 H2O <=> L-Glutamate + NADH + H+ (R00707, EC 1.2.1.88). Catalysed by 1-pyrroline-5-carboxylate dehydrogenase: pruA.
2-Oxoglutarate <=> L-Glutamate. L-Glutamate + NAD+ + H2O <=> 2-Oxoglutarate + Ammonia + NADH + H+ (R00243, EC 1.4.1.2). Catalysed by glutamate dehydrogenase: H7H31_22535.
Glycine + 2-Oxoglutarate <=> Glyoxylate + L-Glutamate. Glycine + H2O + Oxygen <=> Glyoxylate + Ammonia + Hydrogen peroxide (R00366, EC 1.4.3.3). Catalysed by D-amino-acid oxidase: H7H31_29985.
(4R)-4-Hydroxy-2-oxoglutarate <=> L-erythro-4-Hydroxyglutamate. L-erythro-4-Hydroxyglutamate + 2-Oxoglutarate <=> (4R)-4-Hydroxy-2-oxoglutarate + L-Glutamate (R05052, EC 2.6.1.1). Catalysed by aspartate aminotransferase: H7H31_13290.
L-erythro-4-Hydroxyglutamate <=> L-1-Pyrroline-3-hydroxy-5-carboxylate. L-1-Pyrroline-3-hydroxy-5-carboxylate + NAD+ + 2 H2O <=> L-erythro-4-Hydroxyglutamate + NADH + H+ (R04444, EC 1.2.1.88). Catalysed by 1-pyrroline-5-carboxylate dehydrogenase: pruA.
L-erythro-4-Hydroxyglutamate <=> L-1-Pyrroline-3-hydroxy-5-carboxylate. L-1-Pyrroline-3-hydroxy-5-carboxylate + NADP+ + 2 H2O <=> L-erythro-4-Hydroxyglutamate + NADPH + H+ (R04445, EC 1.2.1.88). Catalysed by 1-pyrroline-5-carboxylate dehydrogenase: pruA.
L-erythro-4-Hydroxyglutamate <=> L-4-Hydroxyglutamate semialdehyde. L-erythro-4-Hydroxyglutamate + NADH + H+ <=> L-4-Hydroxyglutamate semialdehyde + NAD+ + H2O (R05051, EC 1.2.1.88). Catalysed by 1-pyrroline-5-carboxylate dehydrogenase: pruA.
Glyoxylate <=> Glycolate. Glycolate + Acceptor <=> Glyoxylate + Reduced acceptor (R00476, EC 1.1.99.14). Catalysed by glycolate dehydrogenase FAD-linked subunit: H7H31_22865.
Glycine <=> L-2-Amino-3-oxobutanoic acid. Acetyl-CoA + Glycine <=> CoA + L-2-Amino-3-oxobutanoic acid (R00371, EC 2.3.1.29). Catalysed by glycine C-acetyltransferase: H7H31_01060.
Glycine <=> L-Threonine. L-Threonine <=> Glycine + Acetaldehyde (R00751, EC 4.1.2.48). Catalysed by threonine aldolase: H7H31_02795.
L-Threonine <=> L-2-Amino-3-oxobutanoic acid. L-Threonine + NAD+ <=> L-2-Amino-3-oxobutanoic acid + NADH + H+ (R01465, EC 1.1.1.103). Catalysed by threonine 3-dehydrogenase: tdh (H7H31_01055).
alpha-Aminopropiononitrile <=> Alanine. alpha-Aminopropiononitrile + 2 H2O <=> Alanine + Ammonia (R03542, EC 3.5.5.1). Catalysed by nitrilase: H7H31_30570.
gamma-Amino-gamma-cyanobutanoate <=> Glutamate. gamma-Amino-gamma-cyanobutanoate + 2 H2O <=> Glutamate + Ammonia (R01887, EC 3.5.5.1). Catalysed by nitrilase: H7H31_30570.
Acetate <=> Acetyl adenylate. ATP + Acetate <=> Diphosphate + Acetyl adenylate (R00316, EC 6.2.1.1). Catalysed by acetyl-CoA synthetase: H7H31_05890, acs.
Acetyl adenylate <=> Acetyl-CoA. Acetyl adenylate + CoA <=> AMP + Acetyl-CoA (R00236, EC 6.2.1.1). Catalysed by acetyl-CoA synthetase: H7H31_05890, acs.
Acetaldehyde <=> Acetate. Acetaldehyde + NAD+ + H2O <=> Acetate + NADH + H+ (R00710, EC 1.2.1.3). Catalysed by aldehyde dehydrogenase (NAD+): H7H31_05245, H7H31_18475, H7H31_21690.
Acetaldehyde <=> Acetate. Acetaldehyde + NADP+ + H2O <=> Acetate + NADPH + H+ (R00711, EC 1.2.1.-). Catalysed by aldehyde dehydrogenase: H7H31_31270.
Acetyl phosphate <=> Acetate. Acetyl phosphate + H2O <=> Acetate + Orthophosphate (R00317, EC 3.6.1.7). Catalysed by acylphosphatase: H7H31_08030.
Pyruvate <=> Acetyl-CoA. Pyruvate + CoA + NAD+ <=> Acetyl-CoA + CO2 + NADH + H+ (R00209, EC 1.2.1.104). Catalysed by pyruvate dehydrogenase E1 component: aceE (H7H31_25605), aceE (H7H31_26600); dihydrolipoyl dehydrogenase: H7H31_06345, lpdA.
Pyruvate <=> L-Cysteine. L-Cysteine + H2O <=> Hydrogen sulfide + Pyruvate + Ammonia (R00782, EC 4.4.1.1). Catalysed by cystathionine gamma-lyase: H7H31_16550.
L-Cystine <=> Thiocysteine. L-Cystine + H2O <=> Pyruvate + Ammonia + Thiocysteine (R02408, EC 4.4.1.1). Catalysed by cystathionine gamma-lyase: H7H31_16550.
L-Cysteate <=> 3-Sulfopyruvate. L-Cysteate + 2-Oxoglutarate <=> 3-Sulfopyruvate + L-Glutamate (R02433, EC 2.6.1.1). Catalysed by aspartate aminotransferase: H7H31_13290.
D-Alanine <=> D-Alanyl-D-alanine. ATP + 2 D-Alanine <=> ADP + Orthophosphate + D-Alanyl-D-alanine (R01150, EC 6.3.2.4). Catalysed by D-alanine-D-alanine ligase: H7H31_08105.
Pyruvate <=> Mercaptopyruvate. Mercaptopyruvate + Thioredoxin <=> Hydrogen sulfide + Pyruvate + Thioredoxin disulfide (R03105, EC 2.8.1.2). Catalysed by thiosulfate/3-mercaptopyruvate sulfurtransferase: H7H31_07065, H7H31_19335.
Pyruvate <=> Acetate. Pyruvate + Ubiquinone + H2O <=> Acetate + Ubiquinol + CO2 (R03145, EC 1.2.5.1). Catalysed by pyruvate dehydrogenase (quinone): H7H31_06115, H7H31_27445.
3-Sulfinylpyruvate <=> 3-Sulfino-L-alanine. 3-Sulfino-L-alanine + 2-Oxoglutarate <=> 3-Sulfinylpyruvate + L-Glutamate (R02619, EC 2.6.1.1). Catalysed by aspartate aminotransferase: H7H31_13290.
L-Cysteine + [Enzyme]-cysteine <=> [Enzyme]-S-sulfanylcysteine. [Enzyme]-cysteine + L-Cysteine <=> [Enzyme]-S-sulfanylcysteine + L-Alanine (R07460, EC 2.8.1.7). Catalysed by cysteine desulfurase: H7H31_08455, H7H31_26735.
